YL58 (AGStecher/OMM12-Resource): L-isoleucine biosynthesis I (from threonine)
Organism: Blautia producta
23 reactions and 10 genes.

1. L-serine ammonia-lyase (rxn00165_c0), EC 4.3.1.17, 4.2.1.13
   L-Serine -> Pyruvate + NH3  (cytosol)
   Genes: QQQ92577_1

2. pyruvate:pyruvate acetaldehydetransferase (decarboxylating) (rxn00003_c0), EC 2.2.1.6, 4.1.3.18
   H+ + 2 Pyruvate -> CO2 + ALCTT  (cytosol)
   Genes: QQQ92586_1 or QQQ94222_1

3. 2-Acetolactate pyruvate-lyase (carboxylating) (rxn02185_c0), EC 2.2.1.6, 4.1.3.18
   ALCTT + TPP <-> Pyruvate + 2-Hydroxyethyl-ThPP  (cytosol)
   Genes: QQQ92586_1 or QQQ94222_1

4. pyruvate:thiamin diphosphate acetaldehydetransferase (decarboxylating) (rxn00011_c0), EC 2.2.1.6, 4.1.3.18
   H+ + Pyruvate + TPP -> CO2 + 2-Hydroxyethyl-ThPP  (cytosol)
   Genes: QQQ92586_1 or QQQ94222_1

5. (S)-2-Aceto-2-hydroxybutanoate pyruvate-lyase (carboxylating) (rxn03194_c0), EC 2.2.1.6, 4.1.3.18
   2-Hydroxyethyl-ThPP + 2-Oxobutyrate <-> TPP + 2-Aceto-2-hydroxybutanoate  (cytosol)
   Genes: QQQ92586_1 or QQQ94222_1

6. (S)-2-Acetolactate pyruvate-lyase (carboxylating) (rxn15491_c0), EC 2.2.1.6, 4.1.3.18
   TPP + (2S)-2-hydroxy-2-methyl-3-oxobutanoate <-> Pyruvate + 2-Hydroxyethyl-ThPP  (cytosol)
   Genes: QQQ92586_1 or QQQ94222_1

7. pyruvate:2-oxobutanoate acetaldehydetransferase (decarboxylating) (rxn08043_c0), EC 2.2.1.6, 4.1.3.18
   H+ + Pyruvate + 2-Oxobutyrate -> CO2 + 2-Aceto-2-hydroxybutanoate  (cytosol)
   Genes: QQQ92586_1 or QQQ94222_1

8. (S)-2-Aceto-2-hydroxybutanoate:NADP+ oxidoreductase (isomerizing) (rxn03436_c0), EC 1.1.1.86, 1.1.1.89
   2-Aceto-2-hydroxybutanoate <-> (R)-3-Hydroxy-3-methyl-2-oxopentanoate  (cytosol)
   Genes: QQQ93372_1

9. (R)-2,3-Dihydroxy-3-methylpentanoate:NADP+ oxidoreductase (isomerizing) (rxn03435_c0), EC 1.1.1.86, 1.1.1.89
   NADP + 2,3-Dihydroxy-3-methylvalerate <-> H+ + NADPH + (R)-3-Hydroxy-3-methyl-2-oxopentanoate  (cytosol)
   Genes: QQQ93372_1

10. ketol-acid reductoisomerase (2-Acetolactate) (rxn08764_c0), EC 1.1.1.86, 1.1.1.89
   H+ + NADPH + 2-Aceto-2-hydroxybutanoate <-> NADP + 2,3-Dihydroxy-3-methylvalerate  (cytosol)
   Genes: QQQ93372_1

11. (R)-2,3-Dihydroxy-3-methylpentanoate hydro-lyase (rxn03437_c0), EC 4.2.1.9
   2,3-Dihydroxy-3-methylvalerate -> H2O + 3MOP  (cytosol)
   Genes: QQQ91221_1 or QQQ91482_1 or QQQ92585_1

12. L-Isoleucine:2-oxoglutarate aminotransferase (rxn01575_c0), EC 2.6.1.42
   2-Oxoglutarate + L-Isoleucine <-> L-Glutamate + 3MOP  (cytosol)
   Genes: QQQ93856_1 or QQQ94490_1

13. L-Leucine:2-oxoglutarate aminotransferase (rxn00806_c0), EC 2.6.1.42
   2-Oxoglutarate + L-Leucine <-> L-Glutamate + 4MOP  (cytosol)
   Genes: QQQ93856_1 or QQQ94490_1

14. L-Valine:2-oxoglutarate aminotransferase (rxn00903_c0), EC 2.6.1.42
   2-Oxoglutarate + L-Valine <-> L-Glutamate + 3-Methyl-2-oxobutanoate  (cytosol)
   Genes: QQQ93856_1 or QQQ94490_1

15. dihydroxy-acid dehydratase (2,3-dihydroxy-3-methylpentanoate) (rxn09889_c0), EC 4.2.1.9
   2,3-Dihydroxy-3-methylvalerate -> H2O + (R)-2-Oxo-3-methylpentanoate  (cytosol)
   Genes: QQQ91221_1 or QQQ91482_1 or QQQ92585_1

16. pyruvate:pyruvate acetaldehydetransferase (decarboxylating) (rxn15021_c0), EC 2.2.1.6, 4.1.3.18
   H+ + 2 Pyruvate -> CO2 + (2S)-2-hydroxy-2-methyl-3-oxobutanoate  (cytosol)
   Genes: QQQ92586_1 or QQQ94222_1

17. (R)-2,3-Dihydroxy-3-methylbutanoate:NADP+ oxidoreductase (isomerizing) (rxn15466_c0), EC 1.1.1.86, 1.1.1.89
   NADP + (2R)-2,3-dihydroxy-3-methylbutanoate <-> H+ + NADPH + (2S)-2-hydroxy-2-methyl-3-oxobutanoate  (cytosol)
   Genes: QQQ93372_1

18. (S)-2-Acetolactate methylmutase (rxn15511_c0), EC 1.1.1.86, 1.1.1.89
   (2S)-2-hydroxy-2-methyl-3-oxobutanoate <-> 2-Oxo-3-hydroxyisovalerate  (cytosol)
   Genes: QQQ93372_1

19. (R)-2,3-Dihydroxy-3-methylbutanoate:NADP+ oxidoreductase (isomerizing) (rxn03068_c0), EC 1.1.1.86, 1.1.1.89
   NADP + 2,3-Dihydroxy-isovalerate <-> H+ + NADPH + 2-Oxo-3-hydroxyisovalerate  (cytosol)
   Genes: QQQ93372_1

20. 2,3-Dihydroxy-3-methylbutanoate:NADP+ oxidoreductase (isomerizing) (rxn02186_c0), EC 1.1.1.86, 1.1.1.89
   H+ + ALCTT + NADPH -> NADP + 2,3-Dihydroxy-isovalerate  (cytosol)
   Genes: QQQ93372_1

21. 2,3-Dihydroxy-3-methylbutanoate hydro-lyase (rxn00898_c0), EC 4.2.1.9
   2,3-Dihydroxy-isovalerate -> H2O + 3-Methyl-2-oxobutanoate  (cytosol)
   Genes: QQQ91221_1 or QQQ91482_1 or QQQ92585_1

22. L-threonine ammonia-lyase (2-oxobutanoate-forming) (rxn00737_c0), EC 4.3.1.19, 4.2.1.16
   L-Threonine -> NH3 + 2-Oxobutyrate  (cytosol)
   Genes: QQQ92755_1

23. (R)-2,3-Dihydroxy-3-methylbutanoate hydro-lyase (rxn15467_c0), EC 4.2.1.9
   (2R)-2,3-dihydroxy-3-methylbutanoate -> H2O + 3-Methyl-2-oxobutanoate  (cytosol)
   Genes: QQQ91221_1 or QQQ91482_1 or QQQ92585_1

Genes: QQQ92586_1, QQQ94222_1, QQQ92577_1, QQQ92755_1, QQQ93856_1, QQQ94490_1, QQQ91221_1, QQQ91482_1, QQQ92585_1, QQQ93372_1